UTP and CTP dephosphorylation I in Pseudomonas mandelii
Subsystem of Pseudomonas_mandelii (AuReMe/HoloInteract), a genome-scale metabolic model of Pseudomonas mandelii. It holds 3 reactions and 4 genes.

reaction | equation | compartment | EC | gene rule | PMID
CTP synthase | ATP + UTP + L-glutamine + H2O => 2 H+ + ADP + phosphate + CTP + L-glutamate | cytosol | - | (K3369_RS06935) or (K3369_RS24070) | -
GMP/IMP nucleotidase | UMP + H2O => uridine + phosphate | cytosol | - | (K3369_RS09640) or (K3369_RS02230) | -
GMP/IMP nucleotidase | CMP + H2O => cytidine + phosphate | cytosol | - | (K3369_RS09640) or (K3369_RS02230) | -

Genes: K3369_RS06935, K3369_RS24070, K3369_RS09640, K3369_RS02230